Mergem of draft translated to metanetx (mergem v1.1.0) (natJimenez/eukaryo_methods): UMP biosynthesis I
Organism: an organism or community that the file does not name
6 reactions and 4 genes.
The model file names no subsystems; reactions are grouped by the subsystem or pathway that their identifiers have in BiGG, VMH, KEGG or MetaCyc, so a group may be only a fragment of its pathway.

reaction | equation | compartment | EC | gene rule | PMID
MNXR96485: carbamoyl phosphate synthetase | 2 ATP + L-glutamine + hydrogencarbonate + H2O -> L-glutamate + carbamoyl phosphate + 2 ADP + phosphate + 2 H+ | cytosol | - | gp_EGV__NINE____ONE____NINE____FOUR____TWO______FOUR____SIX______ONE__ or gp_EGV__NINE____FIVE____EIGHT____SEVEN____ONE______FOUR____SIX______ONE__ | -
MNXR96080: aspartate carbamoyltransferase | carbamoyl phosphate + L-aspartate <-> H+ + N-carbamoyl-L-aspartate + phosphate | cytosol | - | gp_EGV__NINE____FIVE____EIGHT____SEVEN____ONE______FOUR____SIX______ONE__ | -
MNXR97428~: dihydroorotase | (S)-dihydroorotate + H2O <-> H+ + N-carbamoyl-L-aspartate | cytosol | - | gp_EGV__NINE____FIVE____EIGHT____SEVEN____ONE______FOUR____SIX______ONE__ | -
MNXR115842: dihydroorotate dehydrogenase | an electron-transfer quinone + (S)-dihydroorotate -> an electron-transfer quinol + orotate | cytosol | - | gp_EGW__ZERO____FOUR____ONE____THREE____SEVEN______FOUR____SIX______ONE__ | -
MNXR188600: orotate phosphoribosyltransferase | diphosphate + orotidine 5'-phosphate <-> 5-phospho-α-D-ribose 1-diphosphate + orotate | cytosol | - | gp_EGV__NINE____SIX____FOUR____ZERO____FIVE______FOUR____SIX______ONE__ | -
MNXR188594~: orotidine-5'-phosphate decarboxylase | H+ + orotidine 5'-phosphate -> CO2 + UMP | cytosol | - | gp_EGV__NINE____SIX____FOUR____ZERO____FIVE______FOUR____SIX______ONE__ | -